One subsystem of Path2Models BMID000000140307, a genome-scale metabolic model of Streptococcus pneumoniae (strain ATCC BAA-255 / R6): 12 reactions and 18 genes.
The model assigns no subsystems; reactions are grouped by the KEGG pathway of their KEGG reaction, so a group may be only a fragment of its pathway. Arrows are two-way because the pipeline did not curate directions.

1. ATP:thiamine-diphosphate phosphotransferase, EC 2.7.4.15, 2.7.6.2
   Thiamin triphosphate + ADP ⇌ ATP + Thiamine diphosphate  (intracellular)
   Genes: spr1796
   KEGG R00616

2. ATP:thiamine diphosphotransferase, EC 2.7.6.2
   H(+) + AMP + Thiamine diphosphate ⇌ ATP + Thiamine  (intracellular)
   Genes: spr1796
   KEGG R00619

3. Thiamin hydrolase, EC 3.5.99.2
   H2O + Thiamine ⇌ H(+) + 4-amino-5-hydroxymethyl-2-methylpyrimidine + 5-(2-hydroxyethyl)-4-methylthiazole  (intracellular)
   Genes: spr0634
   KEGG R02133

4. ATP:4-amino-5-hydroxymethyl-2-methylpyrimidine 5-phosphotransferase, EC 2.7.1.49
   H(+) + ADP + 4-amino-2-methyl-5-phosphonatomethylpyrimidine(2-) ⇌ ATP + 4-amino-5-hydroxymethyl-2-methylpyrimidine  (intracellular)
   Genes: spr0638 or MetaCyc_GJC8_645_MONOMER
   KEGG R03471

5. ATP:4-methyl-5-(2-hydroxyethyl)-thiazole 2-phosphotransferase, EC 2.7.1.50
   H(+) + ADP + 4-methyl-5-(2-phosphonatooxyethyl)thiazole(2-) ⇌ ATP + 5-(2-hydroxyethyl)-4-methylthiazole  (intracellular)
   Genes: spr0629 or spr0636 or MetaCyc_GJC8_636_MONOMER or MetaCyc_GJC8_643_MONOMER
   KEGG R04448

6. Thiamin-triphosphate phosphohydrolase, EC 3.6.1.28
   Thiamin triphosphate + H2O ⇌ H(+) + Thiamine diphosphate + phosphate  (intracellular)
   Genes: spr1796
   KEGG R00618

7. ATP:thiamin-phosphate phosphotransferase, EC 2.7.4.16
   ATP + thiamine(1+) monophosphate(2-) ⇌ ADP + Thiamine diphosphate  (intracellular)
   KEGG R00617

8. L-cysteine:[ThiI] sulfurtransferase, EC 2.8.1.7
   L-cysteine zwitterion + [Enzyme]-cysteine ⇌ L-alanine zwitterion + [Enzyme]-S-sulfanylcysteine  (intracellular)
   Genes: spr0773 or spr0783 or spr1001
   KEGG R07460

9. R07461
   [Enzyme]-S-sulfanylcysteine + C15813 ⇌ C15814  (intracellular)
   Genes: spr0784
   KEGG R07461

10. ATP:4-amino-2-methyl-5-phosphomethylpyrimidine phosphotransferase, EC 2.7.4.7
   2-Methyl-4-amino-5-hydroxymethylpyrimidine diphosphate + ADP ⇌ ATP + 4-amino-2-methyl-5-phosphonatomethylpyrimidine(2-)  (intracellular)
   Genes: spr0638 or MetaCyc_GJC8_645_MONOMER or MetaCyc_GJC8_1464_MONOMER
   KEGG R04509

11. 2-methyl-4-amino-5-hydroxymethylpyrimidine-diphosphate:4-methyl-5-(2-phosphoethyl)-thiazole 2-methyl-4-aminopyridine-5-methenyltransferase, EC 2.5.1.3
   H(+) + 2-Methyl-4-amino-5-hydroxymethylpyrimidine diphosphate + 4-methyl-5-(2-phosphonatooxyethyl)thiazole(2-) ⇌ diphosphate(3-) + thiamine(1+) monophosphate(2-)  (intracellular)
   Genes: spr0630 or spr0637 or MetaCyc_GJC8_637_MONOMER or MetaCyc_GJC8_644_MONOMER
   KEGG R03223

12. 1-Deoxy-D-xylulose-5-phosphate pyruvate-lyase (carboxylating), EC 2.2.1.7
   H(+) + pyruvate + D-glyceraldehyde 3-phosphate ⇌ CO(2) + 1-deoxy-D-xylulose 5-phosphate(2-)  (intracellular)
   Genes: MetaCyc_GJC8_2002_MONOMER
   KEGG R05636

Genes: spr1796, spr0634, spr0784, spr0773, spr0783, spr1001, spr0629, spr0636, MetaCyc_GJC8_636_MONOMER, MetaCyc_GJC8_643_MONOMER, spr0638, MetaCyc_GJC8_645_MONOMER, MetaCyc_GJC8_1464_MONOMER, spr0630, spr0637, MetaCyc_GJC8_637_MONOMER, MetaCyc_GJC8_644_MONOMER, MetaCyc_GJC8_2002_MONOMER

Subsystem: Thiamine metabolism